LF82 (PaulineGHG/aucomana): all-trans-farnesol biosynthesis
Organism: an organism or community that the file does not name
3 reactions and 2 genes.

- isopentenyl diphosphate <-> prenyl diphosphate in the cytosol. Isopentenyl-diphosphate Delta-isomerase, encoded by LF82_1088.
- prenyl diphosphate + isopentenyl diphosphate -> geranyl diphosphate + diphosphate in the cytosol. Dimethylallyl-diphosphate:isopentenyl-diphosphate, encoded by LF82_1125.
- geranyl diphosphate + isopentenyl diphosphate -> (2E,6E)-farnesyl diphosphate + diphosphate in the cytosol. Geranyltranstransferase, encoded by LF82_1125.

Genes: LF82_1125, LF82_1088